Carotenoid biosynthesis in Mycobacteroides abscessus
Subsystem of 36809.583 (emmamglass/ProbioticsAndWomensHealth), a genome-scale metabolic model of Mycobacteroides abscessus. It holds 6 reactions and 2 genes.
The model file names no subsystems; reactions are grouped by the subsystem or pathway that their identifiers have in BiGG, VMH, KEGG or MetaCyc, so a group may be only a fragment of its pathway.
Identifiers like mrm:A7982_08935 are KEGG genes, often of other species, which seem to stand in for this genome's matching genes.

1. rxn07348 (rxn07348_c), EC 1.14.99.-
   1'-Hydroxy-gamma-carotene -> Myxocoxanthin + 2 H+  (cytosol)
   Genes: mrm:A7982_08935

2. 1-hydroxy-1,2-dihydrolycopene:acceptor oxidoreductase (rxn15685_c), EC 1.3.99.27
   Rhodovibrin -> Hydroxyspirilloxanthin + 2 H+  (cytosol)
   Genes: mrm:A7982_08935

3. 1-hydroxy-1,2-dihydrolycopene:acceptor oxidoreductase (rxn15686_c), EC 1.3.99.27
   Chloroxanthin <-> Demethylspheroidene + 2 H+  (cytosol)
   Genes: mrm:A7982_08935

4. Prephytoene-Diphosphate Synthase (rxn27520_c), EC 2.5.1.32, 2.5.1.99
   2 Geranylgeranyl diphosphate -> PPi + H+ + Prephytoene diphosphate  (cytosol)
   Genes: noo:FE634_21990

5. Prephytoene-Diphosphate Synthase (rxn28890_c), EC 2.5.1.32
   Prephytoene diphosphate <-> 15-cis-Phytoene + PPi + H+  (cytosol)
   Genes: noo:FE634_21990

6. PSase (rxn28382_c), EC 2.5.1.32
   Prephytoene diphosphate <-> Phytoene + PPi + H+  (cytosol)
   Genes: noo:FE634_21990